One subsystem of iCre1355_mixo (pramotec/GSMN_chlamy), a genome-scale metabolic model of Chlamydomonas reinhardtii: 119 reactions and 128 genes.

1. (S)-ureidoglycolate amidohydrolase (decarboxylating)
   (-)-Ureidoglycolate + H2O + 2 H+ ⇌ Glyoxylate + 2 Ammonium + CO2  (cytosol)
   Genes: Cre06.g276700.t1.2

2. ATP:adenylylsulfate 3'-phosphotransferase, chloroplast, EC 2.7.1.25
   ATP + Adenosine 5'-phosphosulfate → ADP + 3'-Phosphoadenylyl sulfate + H+  (chloroplast)
   Genes: Cre16.g677500.t1.2

3. ATP:adenylylsulfate 3'-phosphotransferase, mitochondria, EC 2.7.1.25
   ATP + Adenosine 5'-phosphosulfate → ADP + 3'-Phosphoadenylyl sulfate + H+  (mitochondria)
   Genes: Cre16.g677500.t1.2

4. ADP:ATP adenylyltransferase, EC 2.7.7.53
   ADP + ATP + H+ → Phosphate + P1,P4-Bis(5'-adenosyl) tetraphosphate  (nucleus)
   Genes: Cre16.g648850.t1.2

5. bis(5'-nucleosyl)-tetraphosphatase (symmetrical), EC 3.6.1.41
   P1,P4-Bis(5'-adenosyl) tetraphosphate + H2O → 2 ADP + 2 H+  (nucleus)
   Genes: Cre01.g031550.t1.1

6. adenylate cyclase
   ATP → cAMP + Diphosphate  (cytosol)
   Genes: Cre01.g053450.t1.1 or Cre06.g300500.t1.1 or Cre09.g387200.t1.1 or Cre07.g320750.t1.1 or Cre12.g527700.t1.1 or Cre13.g607100.t1.2 or Cre12.g547351.t1.2 or Cre14.g628850.t1.1 or Cre02.g117000.t1.1

7. adenosine 3',5'-phosphate 5'-nucleotidohydrolase
   cAMP + H2O → AMP + H+  (cytosol)
   Genes: Cre12.g499250.t1.1 or Cre12.g509550.t1.1 or Cre14.g617650.t1.1 or Cre14.g617700.t1.1 or Cre02.g141786.t1.1 or Cre07.g342350.t1.2 or Cre11.g467673.t1.1 or Cre01.g015200.t1.1 or Cre02.g080550.t1.1 or Cre13.g605100.t1.2

8. adenylate cyclase, nucleus, EC 4.6.1.1
   ATP → cAMP + Diphosphate  (nucleus)
   Genes: Cre01.g053450.t1.1 or Cre06.g300500.t1.1 or Cre09.g387200.t1.1 or Cre07.g320750.t1.1 or Cre12.g527700.t1.1 or Cre13.g607100.t1.2 or Cre12.g547351.t1.2 or Cre14.g628850.t1.1 or Cre02.g117000.t1.1

9. adenosine 3',5'-phosphate 5'-nucleotidohydrolase, nucleus, EC 3.1.4.17, 3.1.4.53
   cAMP + H2O → AMP + H+  (nucleus)
   Genes: Cre12.g499250.t1.1 or Cre12.g509550.t1.1 or Cre14.g617650.t1.1 or Cre14.g617700.t1.1 or Cre02.g141786.t1.1 or Cre07.g342350.t1.2 or Cre11.g467673.t1.1 or Cre01.g015200.t1.1 or Cre02.g080550.t1.1 or Cre13.g605100.t1.2

10. adenosine kinase, mitochondria
   ATP + Adenosine → ADP + AMP + H+  (mitochondria)
   Genes: Cre03.g204601.t1.1

11. ADP-apyrase
   ADP + H2O → AMP + Phosphate + H+  (cytosol)
   Genes: (Cre06.g273500.t1.2 or Cre06.g273500.t2.1) or Cre07.g330600.t1.1 or Cre03.g184800.t1.1

12. adenylosuccinate synthase, chloroplast, EC 6.3.4.4
   GTP + IMP + L-Aspartate → GDP + Phosphate + N6-(1,2-Dicarboxyethyl)-AMP + 3 H+  (chloroplast)
   Genes: Cre17.g734100.t1.2

13. dGTP:pyruvate 2-O-phosphotransferase, mitochondria, EC 2.7.1.40
   dGDP + Phosphoenolpyruvate + 2 H+ → dGTP + Pyruvate  (mitochondria)
   Genes: Cre12.g533550.t1.1 or Cre10.g426292.t1.1 or Cre05.g234700.t1.1 or Cre03.g144847.t1.1 or (Cre02.g147900.t1.1 or Cre02.g147900.t2.1 or Cre02.g147900.t3.1 or Cre02.g147900.t4.1)

14. AMP-5'-nucleotidase
   AMP + H2O → Adenosine + Phosphate  (cytosol)
   Genes: Cre10.g456900.t1.2 or Cre13.g573150.t1.1

15. adenosine deaminase
   Adenosine + H2O + H+ → Inosine + Ammonium  (cytosol)
   Genes: Cre03.g161000.t1.1 or Cre05.g246377.t1.1

16. Inosine ribohydrolase
   Inosine + H2O → Hypoxanthine + D-Ribose  (cytosol)
   Genes: Cre04.g224100.t1.2 or Cre04.g224100.t2.1

17. hypoxanthine phosphoribosyltransferase
   Hypoxanthine + 5-Phospho-alpha-D-ribose 1-diphosphate ⇌ IMP + Diphosphate  (cytosol)
   Genes: Cre17.g708100.t1.2 or Cre04.g217934.t1.1 or Cre08.g358900.t1.2

18. IMP cyclohydrolase
   5-Formamido-1-(5-phospho-D-ribosyl)imidazole-4-carboxamide ⇌ IMP + H2O  (cytosol)
   Genes: Cre12.g537581.t1.1

19. adenylosuccinate synthase, EC 6.3.4.4
   GTP + IMP + L-Aspartate → GDP + Phosphate + N6-(1,2-Dicarboxyethyl)-AMP + 2 H+  (cytosol)
   Genes: Cre17.g734100.t1.2

20. N6-(1,2-dicarboxyethyl)AMP AMP-lyase (fumarate-forming)
   N6-(1,2-Dicarboxyethyl)-AMP → Fumarate + AMP  (cytosol)
   Genes: Cre13.g565450.t1.2 or Cre13.g565321.t1.1

21. 1-(5'-Phosphoribosyl)-5-amino-4-(N-succinocarboxamide)-imidazole AMP-lyase
   (S)-2-[5-Amino-1-(5-phospho-D-ribosyl)imidazole-4-carboxamido]succinate ⇌ Fumarate + 5-Amino-1-(5-Phospho-D-ribosyl)imidazole-4-carboxamide  (cytosol)
   Genes: Cre13.g565450.t1.2 or Cre13.g565321.t1.1

22. phosphoribosylaminoimidazolecarboxamide formyltransferase
   10-Formyltetrahydrofolate + 5-Amino-1-(5-Phospho-D-ribosyl)imidazole-4-carboxamide ⇌ 5,6,7,8-Tetrahydrofolate + 5-Formamido-1-(5-phospho-D-ribosyl)imidazole-4-carboxamide  (cytosol)
   Genes: Cre12.g537581.t1.1

23. phosphoribosylglycinamide formyltransferase, cytosol
   10-Formyltetrahydrofolate + N1-(5-Phospho-D-ribosyl)glycinamide ⇌ 5,6,7,8-Tetrahydrofolate + N2-Formyl-N1-(5-phospho-D-ribosyl)glycinamide + H+  (cytosol)
   Genes: Cre12.g550700.t1.2

24. phosphoribosylformylglycinamidine synthase, EC 6.3.5.3
   ATP + N2-Formyl-N1-(5-phospho-D-ribosyl)glycinamide + L-Glutamine + H2O → ADP + Phosphate + 2-(Formamido)-N1-(5-phospho-D-ribosyl)acetamidine + L-Glutamate + H+  (cytosol)
   Genes: Cre08.g364800.t1.2

25. phosphoribosylformylglycinamidine cyclo-ligase, EC 6.3.3.1
   ATP + 2-(Formamido)-N1-(5-phospho-D-ribosyl)acetamidine → ADP + Phosphate + 5-amino-1-(5-phospho-D-ribosyl)imidazole  (cytosol)
   Genes: Cre07.g318750.t1.2

26. phosphoribosylaminoimidazole carboxylase, cytosol, EC 4.1.1.21
   5-amino-1-(5-phospho-D-ribosyl)imidazole + CO2 ⇌ 5-amino-1-(5-phospho-D-ribosyl)imidazole-4-carboxylate + 2 H+  (cytosol)
   Genes: Cre12.g503300.t1.2

27. phosphoribosylaminoimidazolesuccinocarboxamide synthase, cytosol, EC 6.3.3.1
   ATP + 5-amino-1-(5-phospho-D-ribosyl)imidazole-4-carboxylate + L-Aspartate → ADP + Phosphate + (S)-2-[5-Amino-1-(5-phospho-D-ribosyl)imidazole-4-carboxamido]succinate + H+  (cytosol)
   Genes: Cre03.g202113.t1.1

28. IMP-5'-nucleotidase
   IMP + H2O → Inosine + Phosphate  (cytosol)
   Genes: Cre10.g456900.t1.2 or Cre13.g573150.t1.1

29. Inosine hydrolase, EC 3.2.2.1, 3.2.2.2, 3.2.2.8
   H2O + Inosine → Hypoxanthine + D-Ribose  (cytosol)
   Genes: Cre06.g271050.t1.1 or (Cre09.g411500.t1.1 or Cre09.g411500.t2.1)

30. xanthine dehydrogenase
   Hypoxanthine + NAD+ + H2O → Xanthine + NADH + H+  (cytosol)
   Genes: Cre12.g545101.t1.1

31. XMP:pyrophosphate phosphoribosyltransferase
   Xanthine + 5-Phospho-alpha-D-ribose 1-diphosphate ⇌ Xanthosine 5'-phosphate + Diphosphate  (cytosol)
   Genes: Cre17.g708100.t1.2 or Cre04.g217934.t1.1 or Cre08.g358900.t1.2

32. GMP synthase, cytosol, EC 6.3.5.2
   ATP + Xanthosine 5'-phosphate + Ammonium → AMP + Diphosphate + GMP + 2 H+  (cytosol)
   Genes: Cre02.g092900.t1.2

33. GMP:diphosphate 5-phospho-alpha-D-ribosyltransferase, EC 2.4.2.22, 2.4.2.7, 2.4.2.8
   Guanine + 5-Phospho-alpha-D-ribose 1-diphosphate + H+ ⇌ GMP + Diphosphate  (cytosol)
   Genes: Cre17.g704850.t1.2 or Cre17.g708100.t1.2 or Cre04.g217934.t1.1 or Cre08.g358900.t1.2

34. ATP:GMP phosphotransferase
   ATP + GMP → ADP + GDP  (cytosol)
   Genes: Cre02.g084950.t1.2 or Cre09.g394102.t1.1 or Cre08.g377350.t1.1

35. GMP-5'-nucleotidase, EC 3.1.3.5
   GMP + H2O → Guanosine + Phosphate + H+  (cytosol)
   Genes: Cre10.g456900.t1.2 or Cre13.g573150.t1.1

36. ribosylpyrimidine nucleosidase
   Guanosine + H2O → Guanine + D-Ribose  (cytosol)
   Genes: Cre04.g224100.t1.2 or Cre04.g224100.t2.1

37. guanine deaminase, EC 3.5.4.3
   Guanine + H2O + 2 H+ → Xanthine + Ammonium  (cytosol)
   Genes: Cre03.g145267.t1.1

38. xanthine dehydrogenase
   Xanthine + NAD+ + H2O → Urate + NADH + H+  (cytosol)
   Genes: Cre12.g545101.t1.1

39. GMP synthase (glutamine-hydrolysing), cytosol
   ATP + Xanthosine 5'-phosphate + L-Glutamine + H2O → AMP + Diphosphate + GMP + L-Glutamate + 2 H+  (cytosol)
   Genes: Cre02.g092900.t1.2

40. XMP-5'-nucleotidase
   Xanthosine 5'-phosphate + H2O → Xanthosine + Phosphate  (cytosol)
   Genes: Cre10.g456900.t1.2 or Cre13.g573150.t1.1

41. Xanthosine ribohydrolase
   Xanthosine + H2O → Xanthine + D-Ribose  (cytosol)
   Genes: Cre04.g224100.t1.2 or Cre04.g224100.t2.1

42. IMP dehydrogenase, EC 1.1.1.205
   IMP + NAD+ + H2O → Xanthosine 5'-phosphate + NADH + H+  (cytosol)
   Genes: Cre14.g614300.t1.2

43. adenosine kinase
   ATP + Adenosine → ADP + AMP + H+  (cytosol)
   Genes: Cre03.g204601.t1.1

44. Adenosine ribohydrolase
   Adenosine + H2O → Adenine + D-Ribose  (cytosol)
   Genes: Cre04.g224100.t1.2 or Cre04.g224100.t2.1

45. AMP:diphosphate phospho-D-ribosyltransferase
   Adenine + 5-Phospho-alpha-D-ribose 1-diphosphate ⇌ AMP + Diphosphate  (cytosol)
   Genes: Cre17.g704850.t1.2 or Cre17.g708100.t1.2 or Cre04.g217934.t1.1 or Cre08.g358900.t1.2

46. AMP deaminase
   AMP + H2O + H+ → IMP + Ammonium  (cytosol)
   Genes: Cre12.g531700.t1.1

47. APS:ATP adenylyltransferase, EC 2.7.7.53
   Adenosine 5'-phosphosulfate + ATP → Sulfate + P1,P4-Bis(5'-adenosyl) tetraphosphate  (nucleus)
   Genes: Cre16.g648850.t1.2

48. ADP-ribose diphosphatase
   ADPribose + H2O → AMP + alpha-D-Ribose 5-phosphate + 2 H+  (cytosol)
   Genes: Cre16.g658075.t1.1 or Cre03.g189450.t1.2 or Cre03.g189500.t1.2 or Cre08.g367800.t1.2 or Cre06.g285200.t1.1 or Cre08.g373550.t1.2 or Cre02.g106500.t1.2 or Cre03.g184400.t1.2 or Cre09.g396900.t1.2

49. ribose-phosphate diphosphokinase
   ATP + alpha-D-Ribose 5-phosphate → AMP + 5-Phospho-alpha-D-ribose 1-diphosphate + H+  (cytosol)
   Genes: Cre08.g378850.t1.2 or Cre09.g394550.t1.2

50. 5-phosphoribosylamine:diphosphate phospho-alpha-D-ribosyltransferase (glutamate-amidating)
   L-Glutamine + 5-Phospho-alpha-D-ribose 1-diphosphate + H2O → 5-Phospho-beta-D-ribosylamine + Diphosphate + L-Glutamate  (cytosol)
   Genes: Cre05.g234638.t1.1

51. phosphoribosylamine---glycine ligase, EC 6.3.4.13
   ATP + 5-Phospho-beta-D-ribosylamine + Glycine → ADP + Phosphate + N1-(5-Phospho-D-ribosyl)glycinamide + 2 H+  (cytosol)
   Genes: Cre18.g749497.t1.1 or Cre18.g749647.t1.1

52. ATP:AMP phosphotransferase
   ATP + AMP → 2 ADP  (cytosol)
   Genes: Cre12.g557600.t1.1 or Cre02.g081550.t1.2 or Cre08.g377100.t1.2

53. ATP:AMP phosphotransferase, chloroplast, EC 2.7.4.3
   ATP + AMP → 2 ADP  (chloroplast)
   Genes: Cre12.g494850.t1.2 or Cre02.g081550.t1.2 or Cre08.g377100.t1.2

54. ATP:AMP phosphotransferase, mitochondria
   ATP + AMP → 2 ADP  (mitochondria)
   Genes: Cre02.g081550.t1.2 or Cre08.g377100.t1.2

55. ATP:dAMP phosphotransferase, chloroplast, EC 2.7.4.11, 2.7.4.13, 2.7.4.3
   ATP + dAMP → ADP + dADP  (chloroplast)
   Genes: Cre12.g494850.t1.2 or Cre02.g081550.t1.2 or Cre08.g377100.t1.2

56. ATP:dAMP phosphotransferase, mitochondria, EC 2.7.4.11, 2.7.4.13, 2.7.4.3
   ATP + dAMP → ADP + dADP  (mitochondria)
   Genes: Cre02.g081550.t1.2 or Cre08.g377100.t1.2

57. dATP:pyruvate 2-O-phosphotransferase, EC 2.7.1.40
   dADP + Phosphoenolpyruvate + H+ → dATP + Pyruvate  (mitochondria)
   Genes: Cre12.g533550.t1.1 or Cre06.g280950.t1.2 or Cre10.g426292.t1.1 or Cre05.g234700.t1.1 or Cre03.g144847.t1.1 or (Cre02.g147900.t1.1 or Cre02.g147900.t2.1 or Cre02.g147900.t3.1 or Cre02.g147900.t4.1)

58. nucleoside-diphosphate kinase, mitochondria
   ATP + dADP → ADP + dATP  (mitochondria)
   Genes: Cre07.g325734.t1.1

59. ATP:dGDP phosphotransferase, mitochondria, EC 2.7.4.6
   ATP + dGDP + H+ → ADP + dGTP  (mitochondria)
   Genes: Cre07.g325734.t1.1

60. ATP:GDP phosphotransferase
   ATP + GDP → ADP + GTP  (cytosol)
   Genes: Cre12.g558700.t1.2 or (Cre16.g650550.t1.2 or Cre16.g650550.t2.1) or Cre16.g654300.t1.2 or Cre07.g325734.t1.1

61. ATP:GDP phosphotransferase, mitochondria, EC 2.7.4.6
   ATP + GDP + H+ → ADP + GTP  (mitochondria)
   Genes: Cre07.g325734.t1.1

62. ATP:IDP phosphotransferase, mitochondria
   ATP + IDP → ADP + ITP  (mitochondria)
   Genes: Cre07.g325734.t1.1

63. ATP phosphohydrolase
   ATP + H2O → ADP + Phosphate + H+  (cytosol)
   Genes: (Cre16.g682050.t1.1 or Cre16.g682050.t2.1) or Cre01.g038151.t1.1 or (Cre06.g273500.t1.2 or Cre06.g273500.t2.1) or Cre07.g330600.t1.1

64. ATP phosphohydrolase, mitochondria, EC 3.6.1.15, 3.6.1.3, 3.6.1.5
   ATP + H2O → ADP + Phosphate + H+  (mitochondria)
   Genes: Cre01.g038151.t1.1 or (Cre06.g273500.t1.2 or Cre06.g273500.t2.1) or Cre07.g330600.t1.1

65. bis(5'-adenosyl)-triphosphatase, EC 3.6.1.29
   P1,P3-Bis(5'-adenosyl) triphosphate + H2O → ADP + AMP + 2 H+  (nucleus)
   Genes: Cre06.g273000.t1.2 or Cre11.g467717.t1.1

66. 2'-Deoxyadenosine 5'-diphosphate:oxidized-thioredoxin 2'-oxidoreductase
   Reduced thioredoxin + ADP → dADP + Oxidized thioredoxin + H2O  (cytosol)
   Genes: Cre12.g492950.t1.2 and (Cre12.g491050.t1.2 or Cre12.g509400.t1.2) and (Cre12.g554850.t1.2 or Cre09.g391900.t1.1)

67. nucleoside-diphosphate kinase
   ATP + dADP → ADP + dATP  (cytosol)
   Genes: Cre12.g558700.t1.2 or (Cre16.g650550.t1.2 or Cre16.g650550.t2.1) or Cre16.g654300.t1.2 or Cre07.g325734.t1.1

68. 2'-Deoxyguanosine 5'-diphosphate:oxidized-thioredoxin 2'-oxidoreductase
   GDP + Reduced thioredoxin → dGDP + Oxidized thioredoxin + H2O  (cytosol)
   Genes: Cre12.g492950.t1.2 and (Cre12.g491050.t1.2 or Cre12.g509400.t1.2) and (Cre12.g554850.t1.2 or Cre09.g391900.t1.1)

69. dGTP:pyruvate 2-O-phosphotransferase, cytosol, EC 2.7.1.40
   dGDP + Phosphoenolpyruvate + H+ → dGTP + Pyruvate  (cytosol)
   Genes: Cre12.g533550.t1.1 or Cre06.g280950.t1.2 or Cre10.g426292.t1.1 or Cre05.g234700.t1.1 or Cre03.g144847.t1.1 or (Cre02.g147900.t1.1 or Cre02.g147900.t2.1 or Cre02.g147900.t3.1 or Cre02.g147900.t4.1)

70. 2'-Deoxyguanosine 5'-triphosphate diphosphohydrolase
   dGTP + H2O → dGMP + Diphosphate + H+  (cytosol)
   Genes: Cre02.g095089.t1.1

71. 2'-Deoxyguanosine 5'-monophosphate phosphohydrolase
   dGMP + H2O ⇌ Deoxyguanosine + Phosphate  (cytosol)
   Genes: Cre10.g456900.t1.2 or Cre13.g573150.t1.1

72. ATP:deoxynucleoside 5'-phosphotransferase
   ATP + Deoxyguanosine → ADP + dGMP + H+  (cytosol)
   Genes: Cre02.g095350.t1.1

73. ATP:dGMP phosphotransferase
   ATP + dGMP → ADP + dGDP  (cytosol)
   Genes: Cre02.g084950.t1.2 or Cre09.g394102.t1.1 or Cre08.g377350.t1.1

74. ATP:dGDP phosphotransferase
   ATP + dGDP → ADP + dGTP  (cytosol)
   Genes: Cre12.g558700.t1.2 or (Cre16.g650550.t1.2 or Cre16.g650550.t2.1) or Cre16.g654300.t1.2 or Cre07.g325734.t1.1

75. GDP-apyrase
   GDP + H2O → GMP + Phosphate + H+  (cytosol)
   Genes: (Cre06.g273500.t1.2 or Cre06.g273500.t2.1) or Cre07.g330600.t1.1 or Cre03.g184800.t1.1

76. GTP-apyrase
   GTP + H2O → GDP + Phosphate + H+  (cytosol)
   Genes: (Cre06.g273500.t1.2 or Cre06.g273500.t2.1) or Cre07.g330600.t1.1

77. ATP:GTP 3'-diphosphotransferase, EC 2.7.6.5
   ATP + GTP → AMP + Guanosine 3'-diphosphate 5'-triphosphate  (cytosol)
   Genes: Cre03.g159800.t1.1 or Cre14.g621351.t1.1

78. Guanosine 3'-diphosphate 5'-triphosphate 5'-phosphohydrolase, EC 3.6.1.11, 3.6.1.40
   Guanosine 3'-diphosphate 5'-triphosphate + H2O ⇌ Guanosine 3',5'-bis(diphosphate) + Phosphate + 2 H+  (cytosol)
   Genes: Cre10.g436500.t1.2

79. guanosine-3',5'-bis(diphosphate) 3'-diphosphatase
   Guanosine 3',5'-bis(diphosphate) + H2O ⇌ GDP + Diphosphate  (cytosol)
   Genes: Cre03.g159800.t1.1 or Cre14.g621351.t1.1

80. GTP:pyruvate 2-O-phosphotransferase, Cytosol
   GDP + Phosphoenolpyruvate + H+ → GTP + Pyruvate  (cytosol)
   Genes: Cre12.g533550.t1.1 or Cre06.g280950.t1.2 or Cre10.g426292.t1.1 or Cre05.g234700.t1.1 or Cre03.g144847.t1.1 or (Cre02.g147900.t1.1 or Cre02.g147900.t2.1 or Cre02.g147900.t3.1 or Cre02.g147900.t4.1)

81. GTP:pyruvate 2-O-phosphotransferase, mitochondria, EC 2.7.1.40
   GDP + Phosphoenolpyruvate + 2 H+ → GTP + Pyruvate  (mitochondria)
   Genes: Cre12.g533550.t1.1 or Cre10.g426292.t1.1 or Cre05.g234700.t1.1 or Cre03.g144847.t1.1 or (Cre02.g147900.t1.1 or Cre02.g147900.t2.1 or Cre02.g147900.t3.1 or Cre02.g147900.t4.1)

82. guanylate cyclase, EC 4.6.1.1, 4.6.1.2
   GTP → 3',5'-Cyclic GMP + Diphosphate + H+  (cytosol)
   Genes: Cre01.g053450.t1.1 or (Cre16.g649050.t1.1 or Cre16.g649050.t2.1) or Cre07.g320700.t1.1 or Cre07.g321150.t1.1 or Cre07.g348650.t1.2 or Cre09.g387350.t1.2 or Cre09.g388650.t1.1 or Cre09.g387200.t1.1 or Cre07.g320750.t1.1 or Cre12.g527700.t1.1 or Cre13.g607100.t1.2 or Cre12.g547351.t1.2 or Cre14.g628850.t1.1 or Cre02.g117000.t1.1 or Cre13.g564800.t1.1 or Cre16.g688901.t1.2

83. Guanosine 3',5'-cyclic phosphate 5'-nucleotidohydrolase, EC 3.1.4.17, 3.1.4.35
   3',5'-Cyclic GMP + H2O → GMP  (cytosol)
   Genes: Cre12.g499250.t1.1 or Cre12.g499300.t1.2 or Cre14.g617650.t1.1 or Cre14.g617700.t1.1 or Cre02.g141786.t1.1 or Cre11.g467673.t1.1

84. guanylate cyclase, nucleus, EC 4.6.1.1, 4.6.1.2
   GTP → 3',5'-Cyclic GMP + Diphosphate + H+  (nucleus)
   Genes: Cre01.g053450.t1.1 or (Cre16.g649050.t1.1 or Cre16.g649050.t2.1) or Cre07.g320700.t1.1 or Cre07.g321150.t1.1 or Cre07.g348650.t1.2 or Cre09.g387350.t1.2 or Cre09.g388650.t1.1

85. Guanosine 3',5'-cyclic phosphate 5'-nucleotidohydrolase, nucleus, EC 3.1.4.17, 3.1.4.35
   3',5'-Cyclic GMP + H2O → GMP + H+  (nucleus)
   Genes: Cre12.g499250.t1.1 or Cre12.g499300.t1.2 or Cre14.g617650.t1.1 or Cre14.g617700.t1.1 or Cre02.g141786.t1.1 or Cre11.g467673.t1.1

86. IMP dehydrogenase, mitochondria, EC 1.1.1.205
   IMP + NAD+ + H2O → Xanthosine 5'-phosphate + NADH + H+  (mitochondria)
   Genes: Cre14.g614300.t1.2

87. GMP synthase (glutamine-hydrolysing), mitochondria, EC 6.3.5.2
   ATP + Xanthosine 5'-phosphate + L-Glutamine + H2O → AMP + Diphosphate + GMP + L-Glutamate + 4 H+  (mitochondria)
   Genes: Cre02.g092900.t1.2

88. GMP synthase, mitochondria, EC 6.3.5.2
   ATP + Xanthosine 5'-phosphate + Ammonium → AMP + Diphosphate + GMP + 4 H+  (mitochondria)
   Genes: Cre02.g092900.t1.2

89. nucleoside-triphosphate diphosphatase (GTP)
   GTP + H2O → GMP + Diphosphate + H+  (cytosol)
   Genes: Cre02.g095089.t1.1

90. nucleoside-triphosphate diphosphatase (XTP)
   XTP + H2O → Xanthosine 5'-phosphate + Diphosphate + H+  (cytosol)
   Genes: Cre02.g095089.t1.1

91. phosphoribosylamine---glycine ligase, chloroplast, EC 6.3.4.13
   ATP + 5-Phospho-beta-D-ribosylamine + Glycine → ADP + Phosphate + N1-(5-Phospho-D-ribosyl)glycinamide + H+  (chloroplast)
   Genes: Cre18.g749497.t1.1 or Cre18.g749647.t1.1

92. phosphoribosylformylglycinamidine synthase, chloroplast, EC 6.3.5.3
   ATP + N2-Formyl-N1-(5-phospho-D-ribosyl)glycinamide + L-Glutamine + H2O → ADP + Phosphate + 2-(Formamido)-N1-(5-phospho-D-ribosyl)acetamidine + L-Glutamate + H+  (chloroplast)
   Genes: Cre08.g364800.t1.2

93. phosphoribosylformylglycinamidine cyclo-ligase, chloroplast, EC 6.3.3.1
   ATP + 2-(Formamido)-N1-(5-phospho-D-ribosyl)acetamidine → ADP + Phosphate + 5-amino-1-(5-phospho-D-ribosyl)imidazole + H+  (chloroplast)
   Genes: Cre07.g318750.t1.2

94. phosphoribosylaminoimidazole carboxylase, chloroplast, EC 4.1.1.21
   5-amino-1-(5-phospho-D-ribosyl)imidazole + CO2 ⇌ 5-amino-1-(5-phospho-D-ribosyl)imidazole-4-carboxylate + H+  (chloroplast)
   Genes: Cre12.g503300.t1.2

95. phosphoribosylaminoimidazolesuccinocarboxamide synthase, chloroplast, EC 6.3.2.6
   ATP + 5-amino-1-(5-phospho-D-ribosyl)imidazole-4-carboxylate + L-Aspartate → ADP + Phosphate + (S)-2-[5-Amino-1-(5-phospho-D-ribosyl)imidazole-4-carboxamido]succinate + H+  (chloroplast)
   Genes: Cre03.g202113.t1.1

96. sulfate adenylyltransferase
   ATP + Sulfate + H+ → Diphosphate + Adenosine 5'-phosphosulfate  (cytosol)
   Genes: Cre02.g107450.t1.2 or Cre03.g203850.t1.2

97. ATP:adenylylsulfate 3'-phosphotransferase
   ATP + Adenosine 5'-phosphosulfate → ADP + 3'-Phosphoadenylyl sulfate + H+  (cytosol)
   Genes: Cre16.g677500.t1.2

98. 3'-Phosphoadenylylsulfate:protein-tyrosine O-sulfotransferase
   3'-Phosphoadenylyl sulfate + L-Tyrosine → Adenosine 3',5'-bisphosphate + Protein L-tyrosine sulfate  (cytosol)
   Genes: Cre10.g465450.t1.2

99. Adenosine 3',5'-bisphosphate 3'-phosphohydrolase, EC 3.1.3.7, 3.1.3.97
   Adenosine 3',5'-bisphosphate + H2O → AMP + Phosphate  (cytosol)
   Genes: Cre08.g376100.t1.2 or Cre01.g030250.t1.2

100. urate oxidase, EC 1.7.3.3
   Urate + O2 + H2O → 5-Hydroxyisourate + Hydrogen peroxide + H+  (mitochondria)
   Genes: Cre12.g504950.t1.2

101. hydroxyisourate hydrolase, EC 3.5.2.17
   5-Hydroxyisourate + H2O → 5-Hydroxy-2-oxo-4-ureido-2,5-dihydro-1H-imidazole-5-carboxylate  (mitochondria)
   Genes: Cre17.g735950.t1.2

102. allantoin synthetase
   5-Hydroxy-2-oxo-4-ureido-2,5-dihydro-1H-imidazole-5-carboxylate → Allantoin + CO2 + H+  (mitochondria)

103. (S)(+)-allantoin amidohydrolase, EC 3.5.2.5
   Allantoin + H2O + H+ → Allantoate  (mitochondria)
   Genes: Cre13.g592050.t1.2

104. allantoate amidinohydrolase, EC 3.5.3.4
   Allantoate + H2O + H+ ⇌ (-)-Ureidoglycolate + Urea  (mitochondria)

105. ureidoglycine aminohydrolase, EC 3.5.3.9
   Ureidoglycine + H2O + H+ ⇌ (-)-Ureidoglycolate + Ammonium  (mitochondria)
   Genes: Cre06.g290000.t1.1

106. allantoate amidinohydrolase (decarboxylating), EC 3.5.3.9
   Allantoate + H2O + H+ → Ureidoglycine + Ammonium + CO2  (mitochondria)
   Genes: Cre13.g580700.t1.1

107. ATP:AMP phosphotransferase, flagella
   ATP + AMP → 2 ADP  (flagellum)
   Genes: Cre12.g519950.t1.1

108. ATP:GMP phosphotransferase
   ATP + GMP → ADP + GDP  (flagellum)
   Genes: Cre12.g519950.t1.1

109. urate oxidase (NADH dependent)
   Urate + O2 + NADH → 5-Hydroxyisourate + NAD+ + H2O  (mitochondria)
   Genes: Cre16.g652050.t1.2

110. Uridine hydrolase, EC 3.2.2.3
   Uridine + H2O → D-Ribose + Uracil  (cytosol)
   Genes: Cre06.g271050.t1.1 or (Cre09.g411500.t1.1 or Cre09.g411500.t2.1)

111. ATP:deoxynucleoside 5'-phosphotransferase
   ATP + Deoxycytidine → ADP + dCMP + H+  (cytosol)
   Genes: Cre02.g095350.t1.1

112. 2'-Deoxyadenosine 5'-monophosphate phosphohydrolase
   dAMP + H2O ⇌ Deoxyadenosine + Phosphate  (cytosol)
   Genes: Cre10.g456900.t1.2 or Cre13.g573150.t1.1

113. adenosine deaminase
   Deoxyadenosine + H2O + H+ → Deoxyinosine + Ammonium  (cytosol)
   Genes: Cre03.g161000.t1.1 or Cre05.g246377.t1.1

114. ATP:deoxynucleoside 5'-phosphotransferase
   ATP + Deoxyadenosine → ADP + dAMP + H+  (cytosol)
   Genes: Cre02.g095350.t1.1

115. ATP:dAMP phosphotransferase
   ATP + dAMP → ADP + dADP  (cytosol)
   Genes: Cre12.g557600.t1.1 or Cre02.g081550.t1.2 or Cre08.g377100.t1.2

116. ATP:IDP phosphotransferase
   ATP + IDP → ADP + ITP  (cytosol)
   Genes: Cre12.g558700.t1.2 or (Cre16.g650550.t1.2 or Cre16.g650550.t2.1) or Cre16.g654300.t1.2 or Cre07.g325734.t1.1

117. ITP-apyrase
   ITP + H2O → IDP + Phosphate + H+  (cytosol)
   Genes: (Cre06.g273500.t1.2 or Cre06.g273500.t2.1) or Cre07.g330600.t1.1

118. IDP-apyrase, EC 3.6.1.5, 3.6.1.6, 3.6.1.64
   IDP + H2O → IMP + Phosphate + H+  (cytosol)
   Genes: (Cre06.g273500.t1.2 or Cre06.g273500.t2.1) or Cre07.g330600.t1.1

119. Inosine 5'-triphosphate pyrophosphohydrolase
   ITP + H2O → IMP + Diphosphate + H+  (cytosol)
   Genes: Cre02.g095089.t1.1 or Cre13.g568950.t1.1

Genes: Cre13.g565450.t1.2, Cre13.g565321.t1.1, Cre17.g704850.t1.2, Cre17.g708100.t1.2, Cre04.g217934.t1.1, Cre08.g358900.t1.2, Cre10.g456900.t1.2, Cre13.g573150.t1.1, Cre12.g537581.t1.1, Cre12.g550700.t1.2, Cre03.g159800.t1.1, Cre14.g621351.t1.1, Cre10.g436500.t1.2, Cre12.g503300.t1.2, Cre06.g290000.t1.1, Cre06.g276700.t1.2, Cre16.g677500.t1.2, Cre16.g648850.t1.2, Cre01.g053450.t1.1, Cre06.g300500.t1.1, Cre09.g387200.t1.1, Cre07.g320750.t1.1, Cre12.g527700.t1.1, Cre13.g607100.t1.2, Cre12.g547351.t1.2, Cre14.g628850.t1.1, Cre02.g117000.t1.1, Cre03.g161000.t1.1, Cre05.g246377.t1.1, Cre03.g204601.t1.1, Cre06.g273500.t1.2, Cre06.g273500.t2.1, Cre07.g330600.t1.1, Cre03.g184800.t1.1, Cre04.g224100.t1.2, Cre04.g224100.t2.1, Cre17.g734100.t1.2, Cre12.g533550.t1.1, Cre06.g280950.t1.2, Cre10.g426292.t1.1, Cre05.g234700.t1.1, Cre03.g144847.t1.1, Cre02.g147900.t1.1, Cre02.g147900.t2.1, Cre02.g147900.t3.1, Cre02.g147900.t4.1, Cre02.g084950.t1.2, Cre09.g394102.t1.1, Cre08.g377350.t1.1, Cre12.g531700.t1.1, Cre12.g499250.t1.1, Cre12.g509550.t1.1, Cre14.g617650.t1.1, Cre14.g617700.t1.1, Cre02.g141786.t1.1, Cre07.g342350.t1.2, Cre11.g467673.t1.1, Cre01.g015200.t1.1, Cre02.g080550.t1.1, Cre13.g605100.t1.2, Cre16.g658075.t1.1, Cre03.g189450.t1.2, Cre03.g189500.t1.2, Cre08.g367800.t1.2, Cre06.g285200.t1.1, Cre08.g373550.t1.2, Cre02.g106500.t1.2, Cre03.g184400.t1.2, Cre09.g396900.t1.2, Cre13.g580700.t1.1, Cre12.g557600.t1.1, Cre02.g081550.t1.2, Cre08.g377100.t1.2, Cre12.g494850.t1.2, Cre12.g558700.t1.2, Cre16.g650550.t1.2, Cre16.g650550.t2.1, Cre16.g654300.t1.2, Cre07.g325734.t1.1, Cre13.g592050.t1.2, Cre16.g682050.t1.1, Cre16.g682050.t2.1, Cre01.g038151.t1.1, Cre08.g376100.t1.2, Cre01.g030250.t1.2, Cre06.g273000.t1.2, Cre11.g467717.t1.1, Cre01.g031550.t1.1, Cre12.g492950.t1.2, Cre12.g491050.t1.2, Cre12.g509400.t1.2, Cre12.g554850.t1.2, Cre09.g391900.t1.1, Cre02.g095089.t1.1, Cre12.g499300.t1.2, Cre02.g092900.t1.2, Cre16.g649050.t1.1, Cre16.g649050.t2.1, Cre07.g320700.t1.1, Cre07.g321150.t1.1, Cre07.g348650.t1.2, Cre09.g387350.t1.2, Cre09.g388650.t1.1, Cre13.g564800.t1.1, Cre16.g688901.t1.2, Cre03.g145267.t1.1, Cre17.g735950.t1.2, Cre14.g614300.t1.2, Cre13.g568950.t1.1, Cre10.g465450.t1.2, Cre18.g749497.t1.1, Cre18.g749647.t1.1, Cre03.g202113.t1.1, Cre05.g234638.t1.1, Cre07.g318750.t1.2, Cre08.g364800.t1.2, Cre08.g378850.t1.2, Cre09.g394550.t1.2, Cre02.g107450.t1.2, Cre03.g203850.t1.2, Cre12.g504950.t1.2, Cre12.g545101.t1.1, Cre12.g519950.t1.1, Cre16.g652050.t1.2, Cre06.g271050.t1.1, Cre09.g411500.t1.1, Cre09.g411500.t2.1, Cre02.g095350.t1.1

Subsystem: Purine metabolism